Propanoate metabolism in [Eubacterium] sp. CAG:156 (metagenomic species pangenome msp_0378)
Subsystem of Gut microbiome atlas model msp_0378, a genome-scale metabolic model of [Eubacterium] sp. CAG:156 (metagenomic species pangenome msp_0378). It holds 10 reactions.
The model file names no subsystems; reactions are grouped by the subsystem or pathway that their identifiers have in BiGG, VMH, KEGG or MetaCyc, so a group may be only a fragment of its pathway.

- CoA + Propionyladenylate -> AMP + Propionyl-CoA in the cytosol. Propinol adenylate:CoA ligase (AMP-forming) (EC 6.2.1.1, 6.2.1.17), no gene assigned.
- Phosphate + H+ + Propionyl-CoA <-> CoA + Propionyl phosphate in the cytosol. acetyl-CoA:phosphate acetyltransferase (EC 2.3.1.8), no gene assigned.
- ADP + Propionyl phosphate -> ATP + H+ + Propionate in the cytosol. ATP:acetate phosphotransferase (EC 2.7.2.1, 2.7.2.15), no gene assigned.
- Propionyl-CoA + Electron-transferring flavoprotein <-> Acrylyl-CoA + Reduced electron-transferring flavoprotein in the cytosol. Propanoyl-CoA:(acceptor) 2,3-oxidoreductase (EC 1.3.99.3), no gene assigned.
- CoA + 2-Oxobutyrate + 2 Oxidizedferredoxin <-> CO2 + 2 H+ + Propionyl-CoA + 2 Reducedferredoxin in the cytosol. 2-oxobutanoate:ferredoxin 2-oxidoreductase (CoA-propanoylating) (EC 1.2.7.1, 1.2.7.2), no gene assigned.
- NADH + H+ + 2-Oxobutyrate -> NAD + 2-Hydroxybutyrate in the cytosol. 2-Hydroxybutyrate:NAD+ oxidoreductase (EC 1.1.1.27), no gene assigned.
- Glycerone-phosphate -> Phosphate + H+ + 2-Oxopropanal in the cytosol. Glycerone-phosphate phospho-lyase (EC 4.2.3.3), no gene assigned.
- PPi + Propionyladenylate -> ATP + H+ + Propionate in the cytosol. Propanoate:CoA ligase (AMP-forming) (EC 6.2.1.1, 6.2.1.17), no gene assigned.
- NADH + H+ + L-Lactaldehyde -> NAD + 1,2-Propanediol in the cytosol. Propane-1,2-diol:NAD+ oxidoreductase (EC 1.1.1.77), no gene assigned.
- CoA + 2-Oxobutyrate -> Formate + Propionyl-CoA in the cytosol. Acetyl-CoA:formate C-acetyltransferase (EC 2.3.1.54), no gene assigned.